One subsystem of AGORA2 Staphylococcus aureus M0075, a genome-scale metabolic model of Staphylococcus aureus M0075, version 2.01: 9 reactions and 8 genes.

1. acetyl-CoA C-acyltransferase (butanoyl-CoA) (r), EC 2.3.1.16
   Acetyl-CoA + Butanoyl-CoA <-> 3-Oxohexanoyl-CoA + CoA  (cytosol)
   Genes: (I889_RS14985 or I889_RS16040 or I889_RS14385) or (I889_RS16040 or I889_RS14985)

2. acetyl-CoA C-acyltransferase (hexanoyl-CoA) (r), EC 2.3.1.16
   Acetyl-CoA + Hexanoyl-CoA (n-C6:0CoA) <-> 3-Oxooctanoyl-CoA + CoA  (cytosol)
   Genes: I889_RS16040 or I889_RS14385 or I889_RS14985

3. acetyl-CoA C-acyltransferase (octanoyl-CoA) (r), EC 2.3.1.16
   Acetyl-CoA + Octanoyl-CoA (n-C8:0CoA) <-> 3-Oxodecanoyl-CoA + CoA  (cytosol)
   Genes: I889_RS14985 or I889_RS16040 or I889_RS14385

4. acetyl-CoA C-acyltransferase (decanoyl-CoA) (r), EC 2.3.1.16
   Acetyl-CoA + Decanoyl-CoA (n-C10:0CoA) <-> 3-Oxododecanoyl-CoA + CoA  (cytosol)
   Genes: I889_RS14385 or I889_RS16040 or I889_RS14985

5. acetyl-CoA C-acyltransferase (dodecanoyl-CoA) (r), EC 2.3.1.16
   Acetyl-CoA + Dodecanoyl-CoA (n-C12:0CoA) <-> 3-Oxotetradecanoyl-CoA + CoA  (cytosol)
   Genes: I889_RS14985 or I889_RS16040 or I889_RS14385

6. acetyl-CoA C-acyltransferase (tetradecanoyl-CoA) (r), EC 2.3.1.16
   Acetyl-CoA + Tetradecanoyl-CoA (n-C14:0CoA) <-> 3-oxopalmitoyl-CoA(4-) + CoA  (cytosol)
   Genes: I889_RS14985 or I889_RS16040 or I889_RS14385

7. Acetyl Coenzyme A Carboxylase, EC 6.4.1.2
   Acetyl-CoA + ATP + Bicarbonate -> ADP + H+ + Malonyl-CoA + phosphate  (cytosol)
   Genes: I889_RS07475 or I889_RS07480

8. Malonyl Coenzyme A-Acp Transacylase, EC 2.3.1.85
   acyl carrier protein + Malonyl-CoA <-> CoA + Malonyl-[acyl-carrier protein]  (cytosol)
   Genes: I889_RS05625

9. Acetyl Coenzyme A Acp Transacylase, EC 2.3.1.38
   acyl carrier protein + Acetyl-CoA <-> Acetyl-ACP + CoA  (cytosol)
   Genes: I889_RS04405 and I889_RS04400

Genes: I889_RS14985, I889_RS16040, I889_RS14385, I889_RS07475, I889_RS07480, I889_RS04405, I889_RS04400, I889_RS05625

Subsystem: Fatty acid oxidation